AGORA2 Helicobacter pylori Hp H 9: Thiamine metabolism
Organism: Helicobacter pylori Hp H 9
7 reactions and 14 genes.
Reactions are grouped by the subsystem they have in other AGORA2 strains.

1. hydroxyethylthiazole kinase (HETZK), EC 2.7.1.50
   4-Methyl-5-(2-hydroxyethyl)-thiazole + ATP → 4-Methyl-5-(2-phosphoethyl)-thiazole + ADP + H+  (cytoplasm)
   Genes: AYS65_RS04415 or WP_001890509.1
   MetaNetX MNXR2946

2. thiamine-phosphate diphosphorylase (TMPPP), EC 2.5.1.3
   2-Methyl-4-amino-5-hydroxymethylpyrimidine diphosphate + 4-Methyl-5-(2-phosphoethyl)-thiazole + H+ → Diphosphate + Thiamin monophosphate  (cytoplasm)
   Genes: AYS65_RS04405
   MetaNetX MNXR55960

3. Thiamine-phosphate diphosphorylase (TMPPP_1)
   2-Methyl-4-amino-5-hydroxymethylpyrimidine diphosphate + 4-Methyl-5-[2-(phosphonooxy)ethyl]-1,3-thiazole-2-carboxylate + 2 H+ ⇌ CO2 + Diphosphate + Thiamin monophosphate  (cytoplasm)
   Genes: 992062.3.898_5.peg

4. hydroxymethylpyrimidine kinase (ATP) (HMPK1), EC 2.7.1.49
   4-Amino-5-hydroxymethyl-2-methylpyrimidine + ATP → 4-Amino-2-methyl-5-phosphomethylpyrimidine + ADP + H+  (cytoplasm)
   Genes: AYS65_RS04410
   MetaNetX MNXR2985

5. phosphomethylpyrimidine kinase (PMPK), EC 2.7.4.7
   4-Amino-2-methyl-5-phosphomethylpyrimidine + ATP → 2-Methyl-4-amino-5-hydroxymethylpyrimidine diphosphate + ADP  (cytoplasm)
   Genes: 992062.3.899_18.peg
   MetaNetX MNXR69768

6. thiazole phosphate synthesis (THZPSN)
   ATP + L-cysteine + 1-deoxy-D-xylulose 5-phosphate + L-tyrosine → 4-Hydroxy-benzyl alcohol + 4-Methyl-5-(2-phosphoethyl)-thiazole + L-alanine + AMP + CO2 + H2O + H+ + Diphosphate  (cytoplasm)
   Genes: (AYS65_RS03690 or WP_001147620.1 or AYS65_RS01035) and unknown gene and (AYS65_RS04255 or AYS65_RS06645) and unknown genes
   MetaNetX MNXR69971

7. Thiamin Pyrophosphokinase (Ec 2.7.6.2) (TMDPK)
   ATP + Thiamin → AMP + H+ + Thiamine diphosphate  (cytoplasm)
   Genes: WP_002206001.1 or AYS65_RS06105 or AYS65_RS06175
   KEGG R00619; MetaNetX MNXR104886

Genes: AYS65_RS04415, WP_001890509.1, AYS65_RS04410, 992062.3.899_18.peg, AYS65_RS03690, WP_001147620.1, AYS65_RS01035, AYS65_RS04255, AYS65_RS06645, WP_002206001.1, AYS65_RS06105, AYS65_RS06175, AYS65_RS04405, 992062.3.898_5.peg